One subsystem of blankName (saracardoso/Metabolic_Models), a genome-scale metabolic model of Homo sapiens: 6 reactions and 3 genes.

reaction | equation | compartment | EC | gene rule | PMID
MAR08744 | H2O + thiamin-PP -> H+ + Pi + thiamin-P | mitochondria | - | NTPCR | - Closed in the default model.
MAR04204 | ATP + thiamin -> AMP + H+ + thiamin-PP | cytosol | 2.7.6.2 | TPK1 | -
MAR04206 | ATP + thiamin-PP -> ADP + thiamin-PPP | cytosol | 2.7.6.2 | TPK1 | -
MAR04207 | H2O + thiamin-PPP -> H+ + Pi + thiamin-PP | cytosol | 3.6.1.28 | THTPA | - Closed in the default model.
MAR04208 | H2O + thiamin-PP -> H+ + Pi + thiamin-P | cytosol | 3.6.1.15 | NTPCR | - Closed in the default model.
MAR08748 | H2O + thiamin-P -> Pi + thiamin | cytosol | - | - | - Closed in the default model.

Subsystem: Thiamine metabolism